Alanine and Aspartate Metabolism in Parabacteroides goldsteinii DSM 19448 WAL 12034
Subsystem of EMBL GEMs Parabacteroides goldsteinii DSM 19448 WAL 12034, a genome-scale metabolic model of Parabacteroides goldsteinii DSM 19448 WAL 12034. It holds 7 reactions and 10 genes.
The model file names no subsystems; reactions are grouped by the subsystem or pathway that their identifiers have in BiGG, VMH, KEGG or MetaCyc, so a group may be only a fragment of its pathway.

- L-Alanine <-> D-Alanine in the cytosol. Alanine racemase (EC 5.1.1.1), encoded by WP_046146123.1.
- 2-Oxoglutarate + L-Alanine <-> L-Glutamate + Pyruvate in the cytosol. L-alanine transaminase (EC 2.6.1.2), encoded by WP_046147798.1.
- 2-Oxoglutarate + L-Aspartate <-> L-Glutamate + Oxaloacetate in the cytosol. Aspartate transaminase (EC 2.6.1.1), encoded by K6V26_RS19120 [WP_010801692_1] or WP_010802630.1 or WP_046145754.1 or WP_046146960.1 or K6V26_RS13350 [WP_046147479_1] or WP_046147798.1.
- L-Asparagine + H2O -> L-Aspartate + Ammonium in the periplasm. L-asparaginase (EC 3.5.1.38), encoded by WP_010799836.1.
- L-Asparagine + H2O -> L-Aspartate + Ammonium in the cytosol. L-asparaginase (EC 3.5.1.38), encoded by WP_010799836.1.
- L-Aspartate + ATP + L-Glutamine + H2O -> AMP + L-Asparagine + L-Glutamate + H+ + Diphosphate in the cytosol. Asparagine synthase (glutamine-hydrolysing) (EC 6.3.5.4), encoded by asnB [WP_007658404_1].
- L-Aspartate + ATP + Ammonium -> AMP + L-Asparagine + H+ + Diphosphate in the cytosol. Asparagine synthetase (EC 6.3.1.1), encoded by WP_010801980.1.